L-lysine biosynthesis III in Haemophilus haemolyticus
Subsystem of Generated by homology with MetaCyc database (JunGeng/Microbiota-D3), a genome-scale metabolic model of Haemophilus haemolyticus. It holds 4 reactions and 5 genes.

1. 4-hydroxy-tetrahydrodipicolinate synthase (DIHYDRODIPICSYN-RXN), EC 4.3.3.7
   L-aspartate 4-semialdehyde + pyruvate -> (2S,4S)-4-hydroxy-2,3,4,5-tetrahydrodipicolinate + H+ + H2O  (system)
   Genes: WP_005644398.1
   Evidence: PMID 20503968
   KEGG R10147, R02292

2. 4-hydroxy-tetrahydrodipicolinate reductase (RXN-14014), EC 1.17.1.8
   (2S,4S)-4-hydroxy-2,3,4,5-tetrahydrodipicolinate + NADH-P-OR-NOP + H+ -> (S)-2,3,4,5-tetrahydrodipicolinate + NAD(P)+ + H2O  (system)
   Genes: WP_005644928.1
   Evidence: PMID 4378965
   Rhea 35333; KEGG R04199, R04198

3. aspartate kinase;aspartokinase (ASPARTATEKIN-RXN), EC 2.7.2.4
   ATP + L-aspartate -> ADP + L-aspartyl-4-phosphate  (system)
   Genes: WP_005644773.1 or WP_005646216.1
   Rhea 23779; KEGG R00480

4. aspartate semialdehyde dehydrogenase;aspartate-beta-semialdehyde dehydrogenase;aspartate-semialdehyde dehydrogenase (ASPARTATE-SEMIALDEHYDE-DEHYDROGENASE-RXN), EC 1.2.1.11
   L-aspartate 4-semialdehyde + NADP+ + phosphate <-> L-aspartyl-4-phosphate + NADPH + H+  (system)
   Genes: WP_005644082.1
   Rhea 24287; KEGG R02291